# Biotin metabolism - Bifidobacterium breve 689b
KEGG pathway bbrv00780
Organism: Bifidobacterium breve 689b (Prokaryotes > Bacteria > Actinomycetota > Bifidobacterium)
Genes are placed on KEGG's reference pathway by orthology. The organism may not use every step.
Class: Metabolism > Metabolism of cofactors and vitamins

[Reactions]
* 3-Ketoglutaryl-[acp] methyl ester => 3-Hydroxyglutaryl-[acp] methyl ester. 3-Ketoglutaryl-[acp] methyl ester + NADPH + H+ <=> 3-Hydroxyglutaryl-[acp] methyl ester + NADP+ (R10116, EC 1.1.1.100). Catalysed by 3-oxoacyl-[acyl-carrier protein] reductase: B689b_0118.
* 3-Ketopimeloyl-[acp] methyl ester => 3-Hydroxypimeloyl-[acp] methyl ester. 3-Ketopimeloyl-[acp] methyl ester + NADPH + H+ <=> 3-Hydroxypimeloyl-[acp] methyl ester + NADP+ (R10120, EC 1.1.1.100). Catalysed by 3-oxoacyl-[acyl-carrier protein] reductase: B689b_0118.
* Biotin => Biotinyl-5'-AMP. ATP + Biotin <=> Diphosphate + Biotinyl-5'-AMP (R01074, EC 6.3.4.15). Catalysed by BirA family transcriptional regulator, biotin operon repressor / biotin---[acetyl-CoA-carboxylase] ligase: B689b_1751.
* Biotinyl-5'-AMP => Holo-[carboxylase]. Biotinyl-5'-AMP + Apo-[carboxylase] <=> AMP + Holo-[carboxylase] (R05145, EC 6.3.4.15). Catalysed by BirA family transcriptional regulator, biotin operon repressor / biotin---[acetyl-CoA-carboxylase] ligase: B689b_1751.
